Primary amine metabolism in Salmonella enterica subsp enterica serovar Agona str 70 E 05
Subsystem of AGORA2 Salmonella enterica subsp enterica serovar Agona str 70 E 05, a genome-scale metabolic model of Salmonella enterica subsp enterica serovar Agona str 70 E 05, version 2.01. It holds 3 reactions and 3 genes.

1. Octopamine hydro-lyase (deaminating)
   p-Hydroxyphenylethanolamine ⇌ (4-hydroxyphenyl)acetaldehyde + Ammonium  (cytosol)
   Genes: WP_001530644.1 or SA70_RS22525

2. NADH:trimethylamine-N-oxide oxidoreductase, irreversible
   FAD + H2O + trimethylamine → FADH2 + H+ + Trimethylamine N-oxide  (cytosol)
   Genes: SA70_RS19465

3. NADH:trimethylamine-N-oxide oxidorductase, irreversible
   2 H+ + NADH + Trimethylamine N-oxide → H2O + NAD+ + trimethylamine  (cytosol)
   Genes: SA70_RS19465

Genes: SA70_RS19465, WP_001530644.1, SA70_RS22525